# Amino sugar and nucleotide sugar metabolism - Erwinia sp. Ejp617
KEGG pathway erj00520
Organism: Erwinia sp. Ejp617 (Prokaryotes > Bacteria > Enterobacteria > Erwinia)
Derived from the reference map by orthology, which does not show that the pathway is active here.
Class: Metabolism > Glycan biosynthesis and metabolism

UDP-MurNAc biosynthesis, Fru-6P => UDP-MurNAc (module M00995, complete in this genome)
Step 1: D-Fructose 6-phosphate => D-Glucosamine 6-phosphate. L-Glutamine + D-Fructose 6-phosphate <=> L-Glutamate + D-Glucosamine 6-phosphate (R00768, EC 2.6.1.16). Catalysed by glutamine---fructose-6-phosphate transaminase (isomerizing): glmS (EJP617_11620).
Step 2: D-Glucosamine 6-phosphate <=> alpha-D-Glucosamine 1-phosphate. alpha-D-Glucosamine 1-phosphate <=> D-Glucosamine 6-phosphate (R02060, EC 5.4.2.10). Catalysed by phosphoglucosamine mutase: glmM (EJP617_15190).
Step 3: alpha-D-Glucosamine 1-phosphate => N-Acetyl-alpha-D-glucosamine 1-phosphate. Acetyl-CoA + alpha-D-Glucosamine 1-phosphate <=> CoA + N-Acetyl-alpha-D-glucosamine 1-phosphate (R05332, EC 2.3.1.157). Catalysed by bifunctional UDP-N-acetylglucosamine pyrophosphorylase / glucosamine-1-phosphate N-acetyltransferase: glmU (EJP617_11630).
Step 4: N-Acetyl-alpha-D-glucosamine 1-phosphate => UDP-N-acetyl-alpha-D-glucosamine. UTP + N-Acetyl-alpha-D-glucosamine 1-phosphate <=> Diphosphate + UDP-N-acetyl-alpha-D-glucosamine (R00416, EC 2.7.7.23). Catalysed by bifunctional UDP-N-acetylglucosamine pyrophosphorylase / glucosamine-1-phosphate N-acetyltransferase: glmU.
Step 5: UDP-N-acetyl-alpha-D-glucosamine => UDP-N-acetyl-3-(1-carboxyvinyl)-D-glucosamine. Phosphoenolpyruvate + UDP-N-acetyl-alpha-D-glucosamine <=> UDP-N-acetyl-3-(1-carboxyvinyl)-D-glucosamine + Orthophosphate (R00660, EC 2.5.1.7). Catalysed by UDP-N-acetylglucosamine 1-carboxyvinyltransferase: murA (EJP617_15050).
Step 6: UDP-N-acetyl-3-(1-carboxyvinyl)-D-glucosamine => UDP-N-acetylmuramate. UDP-N-acetylmuramate + NAD+ <=> UDP-N-acetyl-3-(1-carboxyvinyl)-D-glucosamine + NADH + H+ (R03191, EC 1.3.1.98). Catalysed by UDP-N-acetylmuramate dehydrogenase: murB (EJP617_13330). Alternatively: UDP-N-acetylmuramate + NADP+ <=> UDP-N-acetyl-3-(1-carboxyvinyl)-D-glucosamine + NADPH + H+ (R03192, EC 1.3.1.98). Catalysed by UDP-N-acetylmuramate dehydrogenase: murB.

UDP-Glc biosynthesis, Glc => UDP-Glc (module M00549, complete in this genome)
Step 1: alpha-D-Glucose => alpha-D-Glucose 6-phosphate. ATP + alpha-D-Glucose <=> ADP + alpha-D-Glucose 6-phosphate (R01786, EC 2.7.1.2). Catalysed by glucokinase: glk (EJP617_35250).
Step 2: alpha-D-Glucose 6-phosphate <=> D-Glucose 1-phosphate. D-Glucose 1-phosphate <=> alpha-D-Glucose 6-phosphate (R00959, EC 5.4.2.2). Catalysed by phosphoglucomutase: pgm (EJP617_22730).
Step 3: D-Glucose 1-phosphate <=> UDP-glucose. UTP + D-Glucose 1-phosphate <=> Diphosphate + UDP-glucose (R00289, EC 2.7.7.9). Catalysed by UTP--glucose-1-phosphate uridylyltransferase: galU (EJP617_30500), galF (EJP617_32990).

UDP-Gal biosynthesis, Gal => UDP-Gal (module M00554, complete in this genome)
Step 1: alpha-D-Galactose => alpha-D-Galactose 1-phosphate. ATP + alpha-D-Galactose <=> ADP + alpha-D-Galactose 1-phosphate (R01092, EC 2.7.1.6). Catalysed by galactokinase: galK (EJP617_23140).
Step 2: alpha-D-Galactose 1-phosphate <=> UDP-alpha-D-galactose. UDP-glucose + alpha-D-Galactose 1-phosphate <=> D-Glucose 1-phosphate + UDP-alpha-D-galactose (R00955, EC 2.7.7.12). Catalysed by UDPglucose--hexose-1-phosphate uridylyltransferase: galT (EJP617_23150).

UDP-GlcA/GalA biosynthesis, UDP-Glc => UDP-GlcA => UDP-GalA (module M00999, complete in this genome)
Step 1: UDP-glucose => UDP-glucuronate. UDP-glucose + H2O + 2 NAD+ <=> UDP-glucuronate + 2 NADH + 2 H+ (R00286, EC 1.1.1.22). Catalysed by UDPglucose 6-dehydrogenase: ugd (EJP617_30490).
Step 2: UDP-glucuronate <=> UDP-D-galacturonate (R01385, EC 5.1.3.6). Catalysed by UDP-glucuronate 4-epimerase: wbnF (EJP617_30480).

UDP-Galf biosynthesis, UDP-Glc => UDP-Galf (module M01004, complete in this genome)
Step 1: UDP-glucose <=> UDP-alpha-D-galactose (R00291, EC 5.1.3.2). Catalysed by UDP-glucose 4-epimerase: galE (EJP617_32980).
Step 2: UDP-alpha-D-galactose <=> UDP-alpha-D-galactofuranose (R00505, EC 5.4.99.9). Catalysed by UDP-galactopyranose mutase: EJP617_32950.

Further reactions
1,6-Anhydro-N-acetyl-beta-muramate => N-Acetylmuramic acid 6-phosphate. ATP + 1,6-Anhydro-N-acetyl-beta-muramate + H2O <=> ADP + N-Acetylmuramic acid 6-phosphate (R12755, EC 2.7.1.170). Catalysed by anhydro-N-acetylmuramic acid kinase: ydhH (EJP617_28420).
N-Acetyl-D-glucosamine => N-Acetyl-D-glucosamine 6-phosphate. ATP + N-Acetyl-D-glucosamine <=> ADP + N-Acetyl-D-glucosamine 6-phosphate (R01201, EC 2.7.1.59). Catalysed by N-acetylglucosamine kinase: ycfX (EJP617_26240).
D-Glucosamine 6-phosphate => D-Fructose 6-phosphate. D-Glucosamine 6-phosphate + H2O <=> D-Fructose 6-phosphate + Ammonia (R00765, EC 3.5.99.6). Catalysed by glucosamine-6-phosphate deaminase: nagB (EJP617_22630).
UDP-N-acetyl-alpha-D-glucosamine <=> UDP-N-acetyl-D-mannosamine (R00420, EC 5.1.3.14). Catalysed by UDP-N-acetylglucosamine 2-epimerase (non-hydrolysing): wecB (EJP617_13850).
N-Acetyl-D-glucosamine 6-phosphate => D-Glucosamine 6-phosphate. N-Acetyl-D-glucosamine 6-phosphate + H2O <=> D-Glucosamine 6-phosphate + Acetate (R02059, EC 3.5.1.25). Catalysed by N-acetylglucosamine-6-phosphate deacetylase: nagA (EJP617_22620).
N-Acetyl-D-glucosamine => N-Acetyl-D-glucosamine 6-phosphate. Protein N(pi)-phospho-L-histidine + N-Acetyl-D-glucosamine <=> Protein histidine + N-Acetyl-D-glucosamine 6-phosphate (R05199, EC 2.7.1.193). Catalysed by sugar PTS system EIIA component: crr (EJP617_35440); N-acetylglucosamine PTS system EIICBA or EIICB component: ptsG (EJP617_22640).
Chitobiose => N-Acetyl-D-glucosamine. Chitobiose + H2O <=> 2 N-Acetyl-D-glucosamine (R00022, EC 3.2.1.52). Catalysed by beta-N-acetylhexosaminidase: ycfO (EJP617_25890); hexosaminidase: EJP617_15370.
N-Acetylmuramic acid 6-phosphate <=> N-Acetyl-D-glucosamine 6-phosphate. (R)-Lactate + N-Acetyl-D-glucosamine 6-phosphate <=> N-Acetylmuramic acid 6-phosphate + H2O (R08555, EC 4.2.1.126). Catalysed by N-acetylmuramic acid 6-phosphate etherase: murQ (EJP617_00770).
N-Acetylmuramate => N-Acetylmuramic acid 6-phosphate. N-Acetylmuramate + Protein N(pi)-phospho-L-histidine <=> N-Acetylmuramic acid 6-phosphate + Protein histidine (R08559, EC 2.7.1.192). Catalysed by sugar PTS system EIIA component: crr.
alpha-D-Glucose 6-phosphate <=> beta-D-Fructose 6-phosphate (R02740, EC 5.3.1.9). Catalysed by glucose-6-phosphate isomerase: pgi (EJP617_08210).
alpha-D-Glucose 6-phosphate <=> D-Fructose 6-phosphate (R13199, EC 5.3.1.9). Catalysed by glucose-6-phosphate isomerase: pgi.
D-Glucose 1-phosphate <=> ADP-glucose. ATP + D-Glucose 1-phosphate <=> Diphosphate + ADP-glucose (R00948, EC 2.7.7.27). Catalysed by glucose-1-phosphate adenylyltransferase: glgC (EJP617_09440).
D-Glucose 1-phosphate => dTDP-glucose. dTTP + D-Glucose 1-phosphate <=> Diphosphate + dTDP-glucose (R02328, EC 2.7.7.24). Catalysed by glucose-1-phosphate thymidylyltransferase: rmlA (EJP617_13880).
UDP-L-arabinose <=> UDP-L-arabinofuranose (R09009, EC 5.4.99.9). Catalysed by UDP-galactopyranose mutase: EJP617_32950.
D-Fructose => D-Fructose 6-phosphate. ATP + D-Fructose <=> ADP + D-Fructose 6-phosphate (R00760, EC 2.7.1.4). Catalysed by fructokinase: scrK (EJP617_27620).
D-Glucose => alpha-D-Glucose 6-phosphate. Protein N(pi)-phospho-L-histidine + D-Glucose <=> Protein histidine + alpha-D-Glucose 6-phosphate (R02738, EC 2.7.1.199). Catalysed by sugar PTS system EIIA component: crr; glucose PTS system EIICB or EIICBA component: ptsG (EJP617_25840).

Modules complete in this genome
UDP-Glc biosynthesis, Glc => UDP-Glc (M00549)
UDP-Gal biosynthesis, Gal => UDP-Gal (M00554)
UDP-GlcNAc biosynthesis, prokaryotes, Fru-6P => UDP-GlcNAc (M00909)
UDP-MurNAc biosynthesis, Fru-6P => UDP-MurNAc (M00995)
UDP-GlcA/GalA biosynthesis, UDP-Glc => UDP-GlcA => UDP-GalA (M00999)
UDP-Galf biosynthesis, UDP-Glc => UDP-Galf (M01004)
